One subsystem of AGORA2 Lachnoclostridium nov ERR1022430, a genome-scale metabolic model of Lachnoclostridium nov ERR1022430, version 2.01: 15 reactions and 25 genes.
Reactions are grouped by the subsystem they have in other AGORA2 strains.

1. 5-deoxyadenosine nuclosidase
   5-Deoxyadenosine + H2O → 5-deoxyribose + Adenine  (cytoplasm)

2. acetylornithine transaminase, EC 2.6.1.11
   N(2)-acetyl-L-ornithine + 2-Oxoglutarate ⇌ 2-acetamido-5-oxopentanoate + L-glutamate  (cytoplasm)
   Genes: ERR1022430.contigs.RAST.CDS.4289
   MetaNetX MNXR30610

3. glutamate 5-kinase, EC 2.7.2.11
   ATP + L-glutamate → ADP + L-Glutamate 5-phosphate  (cytoplasm)
   Genes: ERR1022430.contigs.RAST.CDS.3868
   MetaNetX MNXR32778

4. Glutamate-5-semialdehyde dehydrogenase, reversible, EC 1.2.1.41
   L-Glutamate 5-phosphate + H+ + NADPH ⇌ L-Glutamate 5-semialdehyde + NADP+ + phosphate  (cytoplasm)
   Genes: ERR1022430.contigs.RAST.CDS.3865
   MetaNetX MNXR2454

5. ornithine transacetylase, EC 2.3.1.35
   N(2)-acetyl-L-ornithine + L-glutamate ⇌ N-acetyl-L-glutamate(2-) + Ornithine  (cytoplasm)
   Genes: ERR1022430.contigs.RAST.CDS.4286
   MetaNetX MNXR32051

6. acetylglutamate kinase, EC 2.7.2.8
   N-acetyl-L-glutamate(2-) + ATP → N-acetyl-L-gamma-glutamyl phosphate(3-) + ADP  (cytoplasm)
   Genes: ERR1022430.contigs.RAST.CDS.4288
   MetaNetX MNXR382

7. arginine decarboxylase, EC 4.1.1.19
   L-arginine + H+ → agmatinium(2+) + CO2  (cytoplasm)
   Genes: ERR1022430.contigs.RAST.CDS.3210
   MetaNetX MNXR778

8. Carbamate kinase, EC 2.7.2.2
   ATP + CO2 + Ammonium ⇌ ADP + Carbamoyl phosphate + 2 H+  (cytoplasm)
   Genes: ERR1022430.contigs.RAST.CDS.1261 or ERR1022430.contigs.RAST.CDS.1750
   MetaNetX MNXR81878

9. L-Erythro-4-Hydroxyglutamate:2-Oxoglutarate Aminotransferase, EC 2.6.1.1
   2-Oxoglutarate + erythro-4-hydroxy-L-glutamate(1-) → 4-hydroxy-2-oxoglutarate(2-) + L-glutamate  (cytoplasm)
   Genes: ERR1022430.contigs.RAST.CDS.4533 or ERR1022430.contigs.RAST.CDS.391 or ERR1022430.contigs.RAST.CDS.4794 or ERR1022430.contigs.RAST.CDS.6411 or ERR1022430.contigs.RAST.CDS.2220 or ERR1022430.contigs.RAST.CDS.5615
   MetaNetX MNXR33771

10. 2-dehydro-3-deoxy-phosphogluconate aldolase, EC 4.1.2.14
   4-hydroxy-2-oxoglutarate(2-) ⇌ glyoxylate + Pyruvate  (cytoplasm)
   Genes: (ERR1022430.contigs.RAST.CDS.2292 or ERR1022430.contigs.RAST.CDS.1333 or ERR1022430.contigs.RAST.CDS.2786) and (ERR1022430.contigs.RAST.CDS.2786 or ERR1022430.contigs.RAST.CDS.1333 or ERR1022430.contigs.RAST.CDS.2292)
   MetaNetX MNXR1487

11. methylthioadenosine nucleosidase, EC 3.2.2.16
   5-Methylthioadenosine + H2O → 5-Methylthio-D-ribose + Adenine  (cytoplasm)
   Genes: ERR1022430.contigs.RAST.CDS.3450 and ERR1022430.contigs.RAST.CDS.3450
   MetaNetX MNXR3638

12. 5-Methylthioribose-1-Phosphate Isomerase, EC 5.3.1.23
   5-Methylthio-5-deoxy-D-ribose 1-phosphate ⇌ 5-Methylthio-5-deoxy-D-ribulose 1-phosphate  (cytoplasm)
   Genes: ERR1022430.contigs.RAST.CDS.5119
   Rhea 19992; KEGG R04420; MetaNetX MNXR101759

13. L-ProlineNADP+ 5-oxidoreductase, EC 1.5.1.2
   NADP+ + L-proline ⇌ 1-Pyrroline-5-carboxylate + 2 H+ + NADPH  (cytoplasm)
   Genes: ERR1022430.contigs.RAST.CDS.1343
   MetaNetX MNXR7299

14. L-ProlineNAD+ 5-Oxidoreductase, EC 1.5.1.2, 1.5.99.8
   NAD+ + L-proline → 1-Pyrroline-5-carboxylate + 2 H+ + NADH  (cytoplasm)
   Genes: ERR1022430.contigs.RAST.CDS.1343
   Rhea 14108; KEGG R01248; MetaNetX MNXR102303

15. urease, EC 3.5.1.5
   H2O + 2 H+ + Urea → CO2 + 2 Ammonium  (cytoplasm)
   Genes: (unknown gene and ERR1022430.contigs.RAST.CDS.5936 and ERR1022430.contigs.RAST.CDS.5937) or (ERR1022430.contigs.RAST.CDS.5934 and ERR1022430.contigs.RAST.CDS.5932 and unknown gene and ERR1022430.contigs.RAST.CDS.5933)
   MetaNetX MNXR84402

Subsystem: Arginine and proline metabolism